MetaCyc:selenate reduction in an organism or community that the file does not name
Subsystem of Model Exported from COBRA Toolbox (emilpaulitz/PCM), a genome-scale metabolic model of an organism or community that the file does not name. It holds 4 reactions and 4 genes.

reaction | equation | compartment | EC | gene rule | PMID
R04929_EXP_1: ATP:selenate adenylyltransferase | Adenosine 5-triphosphate + H+, proton + Selenate + 0.413873 prot_Q43870 -> Diphosphate, Pyrophosphate + Adenylyl selenate | chloroplast | 2.7.7.4 | At1g19920 | -
R04929_EXP_2: ATP:selenate adenylyltransferase | Adenosine 5-triphosphate + H+, proton + Selenate + 0.39706 prot_Q9LIK9 -> Diphosphate, Pyrophosphate + Adenylyl selenate | chloroplast | 2.7.7.4 | At3g22890 | -
R04929_EXP_3: ATP:selenate adenylyltransferase | Adenosine 5-triphosphate + H+, proton + Selenate + 0.401466 prot_O23324 -> Diphosphate, Pyrophosphate + Adenylyl selenate | chloroplast | 2.7.7.4 | At4g14680 | -
R04929_EXP_4: ATP:selenate adenylyltransferase | Adenosine 5-triphosphate + H+, proton + Selenate + 0.402207 prot_Q9S7D8 -> Diphosphate, Pyrophosphate + Adenylyl selenate | chloroplast | 2.7.7.4 | At5g43780 | -

Genes: At1g19920, At3g22890, At4g14680, At5g43780